One subsystem of AGORA2 Haemophilus parahaemolyticus G321, a genome-scale metabolic model of Haemophilus parahaemolyticus G321, version 2.01: 236 reactions (part 1 of 2).
Reactions are grouped by the subsystem they have in other AGORA2 strains.

reaction | equation | compartment | EC | gene rule | PMID
meso-2,6-Diaminoheptanedioate diffusion extracellular to periplasm | meso-2,6-Diaminoheptanedioate [extracellular] <=> meso-2,6-Diaminoheptanedioate [periplasm] | several | - | - | -
meso-2,6-Diaminoheptanedioate transport via proton symport, reversible, periplasmatic | meso-2,6-Diaminoheptanedioate [periplasm] + H+ [periplasm] <=> meso-2,6-Diaminoheptanedioate [cytoplasm] + H+ [cytoplasm] | several | - | - | -
acetaldehyde diffusion extracellular to periplasm | Acetaldehyde [extracellular] <=> Acetaldehyde [periplasm] | several | - | - | -
Acetaldehyde Reversible Transport, periplasmatic | Acetaldehyde [periplasm] <=> Acetaldehyde [cytoplasm] | several | - | - | -
N-acetyl-D-glucosamine diffusion extracellular to periplasm | N-acetyl-D-glucosamine [extracellular] <=> N-acetyl-D-glucosamine [periplasm] | several | - | - | -
N-Acetyl-D-glucosamine transport via PEP:Pyr PTS, periplasmatic | N-acetyl-D-glucosamine [periplasm] + Phosphoenolpyruvate [cytoplasm] => N-acetyl-D-glucosamine 6-phosphate(2-) [cytoplasm] + Pyruvate [cytoplasm] | several | - | - | -
acetate diffusion extracellular to periplasm | Acetate [extracellular] <=> Acetate [periplasm] | several | - | - | -
acetate transporter, periplasmatic | Acetate [periplasm] <=> Acetate [cytoplasm] | several | - | - | -
2-Oxoglutarate diffusion extracellular to periplasm | 2-Oxoglutarate [extracellular] <=> 2-Oxoglutarate [periplasm] | several | - | - | -
2-oxoglutarate reversible transport via symport, periplasmatic | 2-Oxoglutarate [periplasm] + H+ [periplasm] <=> 2-Oxoglutarate [cytoplasm] + H+ [cytoplasm] | several | - | - | -
L-alanyl-L-aspartate diffusion extracellular to periplasm | L-alanyl-L-aspartate [extracellular] <=> L-alanyl-L-aspartate [periplasm] | several | - | - | -
L-alanyl-L-aspartate transport via ABC system, periplasmatic | L-alanyl-L-aspartate [periplasm] + ATP [cytoplasm] + H2O [cytoplasm] => ADP [cytoplasm] + L-alanyl-L-aspartate [cytoplasm] + H+ [cytoplasm] + phosphate [cytoplasm] | several | - | - | -
L-alanyl-L-glutamine diffusion extracellular to periplasm | L-alanyl-L-glutamine [extracellular] <=> L-alanyl-L-glutamine [periplasm] | several | - | - | -
L-alanyl-L-glutamine transport via ABC system, periplasmatic | L-alanyl-L-glutamine [periplasm] + ATP [cytoplasm] + H2O [cytoplasm] => ADP [cytoplasm] + L-alanyl-L-glutamine [cytoplasm] + H+ [cytoplasm] + phosphate [cytoplasm] | several | - | - | -
L-alanyl-L-glutamate diffusion extracellular to periplasm | L-alanyl-L-glutamate [extracellular] <=> L-alanyl-L-glutamate [periplasm] | several | - | - | -
L-alanyl-L-glutamate transport via ABC system, periplasmatic | L-alanyl-L-glutamate [periplasm] + ATP [cytoplasm] + H2O [cytoplasm] => ADP [cytoplasm] + L-alanyl-L-glutamate [cytoplasm] + H+ [cytoplasm] + phosphate [cytoplasm] | several | - | - | -
L-alanylglycine diffusion extracellular to periplasm | L-alanylglycine [extracellular] <=> L-alanylglycine [periplasm] | several | - | - | -
L-alanylglycine transport via ABC system, periplasmatic | L-alanylglycine [periplasm] + ATP [cytoplasm] + H2O [cytoplasm] => ADP [cytoplasm] + L-alanylglycine [cytoplasm] + H+ [cytoplasm] + phosphate [cytoplasm] | several | - | - | -
L-alanyl-L-histidine diffusion extracellular to periplasm | L-alanyl-L-histidine [extracellular] <=> L-alanyl-L-histidine [periplasm] | several | - | - | -
L-alanyl-L-histidine transport via ABC system, periplasmatic | L-alanyl-L-histidine [periplasm] + ATP [cytoplasm] + H2O [cytoplasm] => ADP [cytoplasm] + L-alanyl-L-histidine [cytoplasm] + H+ [cytoplasm] + phosphate [cytoplasm] | several | - | - | -
L-alanyl-L-leucine diffusion extracellular to periplasm | L-alanyl-L-leucine [extracellular] <=> L-alanyl-L-leucine [periplasm] | several | - | - | -
L-alanyl-L-leucine transport via ABC system, periplasmatic | L-alanyl-L-leucine [periplasm] + ATP [cytoplasm] + H2O [cytoplasm] => ADP [cytoplasm] + L-alanyl-L-leucine [cytoplasm] + H+ [cytoplasm] + phosphate [cytoplasm] | several | - | - | -
L-alanyl-L-threonine diffusion extracellular to periplasm | L-alanyl-L-threonine [extracellular] <=> L-alanyl-L-threonine [periplasm] | several | - | - | -
L-alanyl-L-threonine transport via ABC system, periplasmatic | L-alanyl-L-threonine [periplasm] + ATP [cytoplasm] + H2O [cytoplasm] => ADP [cytoplasm] + L-alanyl-L-threonine [cytoplasm] + H+ [cytoplasm] + phosphate [cytoplasm] | several | - | - | -
L-alanine diffusion extracellular to periplasm | L-alanine [extracellular] <=> L-alanine [periplasm] | several | - | - | -
L-Alanine Reversible Transport via Proton Symport, periplasmatic | L-alanine [periplasm] + H+ [periplasm] <=> L-alanine [cytoplasm] + H+ [cytoplasm] | several | - | - | -
Arbutin diffusion extracellular to periplasm | Arbutin [extracellular] <=> Arbutin [periplasm] | several | - | - | -
arbutin transport via PEP:Pyr PTS, periplasmatic | Arbutin [periplasm] + Phosphoenolpyruvate [cytoplasm] => Arbutin 6-phosphate [cytoplasm] + Pyruvate [cytoplasm] | several | - | - | -
L-arginine diffusion extracellular to periplasm | L-arginine [extracellular] <=> L-arginine [periplasm] | several | - | - | -
L-arginine transport via ABC system, periplasmatic | L-arginine [periplasm] + ATP [cytoplasm] + H2O [cytoplasm] => ADP [cytoplasm] + L-arginine [cytoplasm] + H+ [cytoplasm] + phosphate [cytoplasm] | several | 3.6.3.21 | - | -
Y+Lat2 Utilized Transport, periplasmatic | L-arginine [periplasm] + Ornithine [cytoplasm] <=> L-arginine [cytoplasm] + Ornithine [periplasm] | several | - | - | -
Ornithine diffusion extracellular to periplasm | Ornithine [extracellular] <=> Ornithine [periplasm] | several | - | - | -
L-asparagine diffusion extracellular to periplasm | L-asparagine [extracellular] <=> L-asparagine [periplasm] | several | - | - | -
L-asparagine reversible transport via proton symport, periplasmatic | L-asparagine [periplasm] + H+ [periplasm] <=> L-asparagine [cytoplasm] + H+ [cytoplasm] | several | - | - | -
L-aspartate diffusion extracellular to periplasm | L-aspartate [extracellular] <=> L-aspartate [periplasm] | several | - | - | -
L-aspartate reversible transport via proton symport, periplasmatic | L-aspartate [periplasm] + H+ [periplasm] <=> L-aspartate [cytoplasm] + H+ [cytoplasm] | several | - | - | -
butanesulfonate diffusion extracellular to periplasm | butanesulfonate [extracellular] <=> butanesulfonate [periplasm] | several | - | - | -
butanesulfonate transport via ABC system, periplasmatic | ATP [cytoplasm] + butanesulfonate [periplasm] + H2O [cytoplasm] => ADP [cytoplasm] + butanesulfonate [cytoplasm] + H+ [cytoplasm] + phosphate [cytoplasm] | several | - | - | -
calcium(2+) diffusion extracellular to periplasm | calcium(2+) [extracellular] <=> calcium(2+) [periplasm] | several | 3.6.3.8 | - | -
Calcium transport via proton antiport, irreversible, periplasmatic | calcium(2+) [periplasm] + H+ [cytoplasm] => calcium(2+) [cytoplasm] + H+ [periplasm] | several | - | - | -
Cadmium diffusion extracellular to periplasm | Cadmium [extracellular] <=> Cadmium [periplasm] | several | - | - | -
cadmium transport out via antiport, reversible, periplasmatic | Cadmium [cytoplasm] + H+ [periplasm] + potassium [periplasm] <=> Cadmium [periplasm] + H+ [cytoplasm] + potassium [cytoplasm] | several | - | - | -
potassium transport via uniport reversible (facilitated diffusion), periplasmatic | potassium [periplasm] <=> potassium [cytoplasm] | several | - | - | -
potassium proton antiporter irreversible, periplasmatic | H+ [periplasm] + potassium [cytoplasm] => H+ [cytoplasm] + potassium [periplasm] | several | - | - | -
potassium diffusion extracellular to periplasm | potassium [extracellular] <=> potassium [periplasm] | several | - | - | -
ZN2t4, periplasmatic | H+ [periplasm] + potassium [periplasm] + Zinc [cytoplasm] <=> H+ [cytoplasm] + potassium [cytoplasm] + Zinc [periplasm] | several | - | - | -
Zinc diffusion extracellular to periplasm | Zinc [extracellular] <=> Zinc [periplasm] | several | - | - | -
zinc transport via ABC system, periplasmatic | ATP [cytoplasm] + H2O [cytoplasm] + Zinc [periplasm] => ADP [cytoplasm] + H+ [cytoplasm] + phosphate [cytoplasm] + Zinc [cytoplasm] | several | 3.6.3.5 | - | -
L-cysteinylglycine diffusion extracellular to periplasm | L-cysteinylglycine [extracellular] <=> L-cysteinylglycine [periplasm] | several | - | - | -
L-cysteinylglycine transport via ABC system, periplasmatic | ATP [cytoplasm] + L-cysteinylglycine [periplasm] + H2O [cytoplasm] => ADP [cytoplasm] + L-cysteinylglycine [cytoplasm] + H+ [cytoplasm] + phosphate [cytoplasm] | several | - | - | -
Choline diffusion extracellular to periplasm | Choline [extracellular] <=> Choline [periplasm] | several | - | - | -
choline transport via proton symport, reversible, periplasmatic | Choline [periplasm] + H+ [periplasm] <=> Choline [cytoplasm] + H+ [cytoplasm] | several | - | - | -
Citrate diffusion extracellular to periplasm | Citrate [extracellular] <=> Citrate [periplasm] | several | - | - | -
iron (III) dicitrate transport via ABC system, periplasmatic | ATP [cytoplasm] + 2 Citrate [periplasm] + Fe3+ [periplasm] + H2O [cytoplasm] => ADP [cytoplasm] + 2 Citrate [cytoplasm] + Fe3+ [cytoplasm] + H+ [cytoplasm] + phosphate [cytoplasm] | several | - | - | -
Chloride diffusion extracellular to periplasm | Chloride [extracellular] <=> Chloride [periplasm] | several | - | - | -
Major Facilitator(MFS) TCDB:2.A.1.14.6, periplasmatic | Chloride [periplasm] <=> Chloride [cytoplasm] | several | - | - | -
carbon dioxide diffusion extracellular to periplasm | CO2 [extracellular] <=> CO2 [periplasm] | several | - | - | -
CO2 Transporter via Diffusion, periplasmatic | CO2 [periplasm] <=> CO2 [cytoplasm] | several | - | - | -
Co2+ diffusion extracellular to periplasm | Co2+ [extracellular] <=> Co2+ [periplasm] | several | - | - | -
cobalt transport in/out via permease (no H+), periplasmatic | Co2+ [cytoplasm] <=> Co2+ [periplasm] | several | - | - | -
Cu2+ diffusion extracellular to periplasm | Cu2+ [extracellular] <=> Cu2+ [periplasm] | several | - | - | -
Copper transport via ABC system, periplasmatic | ATP [cytoplasm] + Cu2+ [periplasm] + H2O [cytoplasm] => ADP [cytoplasm] + Cu2+ [cytoplasm] + H+ [cytoplasm] + phosphate [cytoplasm] | several | - | - | -
ethanesulfonate diffusion extracellular to periplasm | ethanesulfonate [extracellular] <=> ethanesulfonate [periplasm] | several | - | - | -
ethanesulfonate transport via ABC system, periplasmatic | ATP [cytoplasm] + ethanesulfonate [periplasm] + H2O [cytoplasm] => ADP [cytoplasm] + ethanesulfonate [cytoplasm] + H+ [cytoplasm] + phosphate [cytoplasm] | several | - | - | -
ethanol diffusion extracellular to periplasm | Ethanol [extracellular] <=> Ethanol [periplasm] | several | - | - | -
ethanol reversible transport via proton symport, periplasmatic | Ethanol [periplasm] + H+ [periplasm] <=> Ethanol [cytoplasm] + H+ [cytoplasm] | several | - | - | -
Fe2+ diffusion extracellular to periplasm | Fe2+ [extracellular] <=> Fe2+ [periplasm] | several | - | - | -
iron (II) transport via ABC system, periplasmatic | ATP [cytoplasm] + Fe2+ [periplasm] + H2O [cytoplasm] => ADP [cytoplasm] + Fe2+ [cytoplasm] + H+ [cytoplasm] + phosphate [cytoplasm] | several | - | - | -
Fe3+ diffusion extracellular to periplasm | Fe3+ [extracellular] <=> Fe3+ [periplasm] | several | - | - | -
iron (III) transport via ABC system, periplasmatic | ATP [cytoplasm] + Fe3+ [periplasm] + H2O [cytoplasm] => ADP [cytoplasm] + Fe3+ [cytoplasm] + H+ [cytoplasm] + phosphate [cytoplasm] | several | 3.6.3.30 | - | -
Folate diffusion extracellular to periplasm | Folate [extracellular] <=> Folate [periplasm] | several | - | - | -
FOLt, periplasmatic | Folate [periplasm] + H+ [periplasm] <=> Folate [cytoplasm] + H+ [cytoplasm] | several | - | - | -
Formate diffusion extracellular to periplasm | Formate [extracellular] <=> Formate [periplasm] | several | - | - | -
formate transport in via proton symport, periplasmatic | Formate [periplasm] + H+ [periplasm] <=> Formate [cytoplasm] + H+ [cytoplasm] | several | - | - | -
D-Fructose diffusion extracellular to periplasm | D-Fructose [extracellular] <=> D-Fructose [periplasm] | several | - | - | -
D-fructose transport via PEP:Pyr PTS, periplasmatic | D-Fructose [periplasm] + Phosphoenolpyruvate [cytoplasm] => D-Fructose 1-phosphate [cytoplasm] + Pyruvate [cytoplasm] | several | - | - | -
Fumarate diffusion extracellular to periplasm | Fumarate [extracellular] <=> Fumarate [periplasm] | several | - | - | -
fumarate irreversible transport via symport, periplasmatic | Fumarate [periplasm] + H+ [periplasm] => Fumarate [cytoplasm] + H+ [cytoplasm] | several | - | - | -
galactitol diffusion extracellular to periplasm | galactitol [extracellular] <=> galactitol [periplasm] | several | - | - | -
Galactitol transport via PEP:Pyr PTS, periplasmatic | galactitol [periplasm] + Phosphoenolpyruvate [cytoplasm] => Galactitol 1-phosphate [cytoplasm] + Pyruvate [cytoplasm] | several | - | - | -
D-Galactose diffusion extracellular to periplasm | D-Galactose [extracellular] <=> D-Galactose [periplasm] | several | - | - | -
D-galactose transport via ABC system, periplasmatic | ATP [cytoplasm] + D-Galactose [periplasm] + H2O [cytoplasm] => ADP [cytoplasm] + D-Galactose [cytoplasm] + H+ [cytoplasm] + phosphate [cytoplasm] | several | 3.6.3.17 | - | -
D-Glucosamine diffusion extracellular to periplasm | D-Glucosamine [extracellular] <=> D-Glucosamine [periplasm] | several | - | - | -
D-glucosamine transport via PEP:Pyr PTS, periplasmatic | D-Glucosamine [periplasm] + Phosphoenolpyruvate [cytoplasm] => D-Glucosamine 6-phosphate [cytoplasm] + Pyruvate [cytoplasm] | several | - | - | -
D-glucose diffusion extracellular to periplasm | D-glucose [extracellular] <=> D-glucose [periplasm] | several | - | - | -
D-glucose transport via PEP:Pyr PTS, periplasmatic | D-glucose [periplasm] + Phosphoenolpyruvate [cytoplasm] => D-Glucose 6-phosphate [cytoplasm] + Pyruvate [cytoplasm] | several | - | - | -
L-glutamate diffusion extracellular to periplasm | L-glutamate [extracellular] <=> L-glutamate [periplasm] | several | - | - | -
Na+/glutamate symport (reversible), periplasmatic | L-glutamate [periplasm] + Sodium [periplasm] <=> L-glutamate [cytoplasm] + Sodium [cytoplasm] | several | - | - | -
Glycyl-L-asparagine diffusion extracellular to periplasm | Glycyl-L-asparagine [extracellular] <=> Glycyl-L-asparagine [periplasm] | several | - | - | -
Glycyl-L-asparagine transport via ABC system, periplasmatic | ATP [cytoplasm] + Glycyl-L-asparagine [periplasm] + H2O [cytoplasm] => ADP [cytoplasm] + Glycyl-L-asparagine [cytoplasm] + H+ [cytoplasm] + phosphate [cytoplasm] | several | - | - | -
Glycyl-L-aspartate diffusion extracellular to periplasm | Glycyl-L-aspartate [extracellular] <=> Glycyl-L-aspartate [periplasm] | several | - | - | -
Glycyl-L-aspartate transport via ABC system, periplasmatic | ATP [cytoplasm] + Glycyl-L-aspartate [periplasm] + H2O [cytoplasm] => ADP [cytoplasm] + Glycyl-L-aspartate [cytoplasm] + H+ [cytoplasm] + phosphate [cytoplasm] | several | - | - | -
Gly-Cys diffusion extracellular to periplasm | Gly-Cys [extracellular] <=> Gly-Cys [periplasm] | several | - | - | -
Gly-Cys ABC transporter, periplasmatic | ATP [cytoplasm] + Gly-Cys [periplasm] + H2O [cytoplasm] => ADP [cytoplasm] + Gly-Cys [cytoplasm] + H+ [cytoplasm] + phosphate [cytoplasm] | several | - | - | -
Glycyl-L-glutamine diffusion extracellular to periplasm | Glycyl-L-glutamine [extracellular] <=> Glycyl-L-glutamine [periplasm] | several | - | - | -
Glycyl-L-glutamine transport via ABC system, periplasmatic | ATP [cytoplasm] + Glycyl-L-glutamine [periplasm] + H2O [cytoplasm] => ADP [cytoplasm] + Glycyl-L-glutamine [cytoplasm] + H+ [cytoplasm] + phosphate [cytoplasm] | several | - | - | -
Glycyl-L-glutamate diffusion extracellular to periplasm | Glycyl-L-glutamate [extracellular] <=> Glycyl-L-glutamate [periplasm] | several | - | - | -
Glycyl-L-glutamate transport via ABC system, periplasmatic | ATP [cytoplasm] + Glycyl-L-glutamate [periplasm] + H2O [cytoplasm] => ADP [cytoplasm] + Glycyl-L-glutamate [cytoplasm] + H+ [cytoplasm] + phosphate [cytoplasm] | several | - | - | -
Glycylleucine diffusion extracellular to periplasm | Glycylleucine [extracellular] <=> Glycylleucine [periplasm] | several | - | - | -
Transport of Glycylleucine by the Apical Pept1 Amino Acid Transporters, periplasmatic | Glycylleucine [periplasm] + H+ [periplasm] => Glycylleucine [cytoplasm] + H+ [cytoplasm] | several | - | - | -
Glycyl-L-methionine diffusion extracellular to periplasm | Glycyl-L-methionine [extracellular] <=> Glycyl-L-methionine [periplasm] | several | - | - | -
Glycyl-L-methionine transport via ABC system, periplasmatic | ATP [cytoplasm] + Glycyl-L-methionine [periplasm] + H2O [cytoplasm] => ADP [cytoplasm] + Glycyl-L-methionine [cytoplasm] + H+ [cytoplasm] + phosphate [cytoplasm] | several | - | - | -
Glycylphenylalanine diffusion extracellular to periplasm | Glycylphenylalanine [extracellular] <=> Glycylphenylalanine [periplasm] | several | - | - | -
Glycyl-L-phenylalanine transport via ABC system, periplasmatic | ATP [cytoplasm] + Glycylphenylalanine [periplasm] + H2O [cytoplasm] => ADP [cytoplasm] + Glycylphenylalanine [cytoplasm] + H+ [cytoplasm] + phosphate [cytoplasm] | several | - | - | -
Glycylproline diffusion extracellular to periplasm | Glycylproline [extracellular] <=> Glycylproline [periplasm] | several | - | - | -
Glycyl-L-proline transport via ABC system, periplasmatic | ATP [cytoplasm] + Glycylproline [periplasm] + H2O [cytoplasm] => ADP [cytoplasm] + Glycylproline [cytoplasm] + H+ [cytoplasm] + phosphate [cytoplasm] | several | - | - | -
Glycyl-L-tyrosine diffusion extracellular to periplasm | Glycyl-L-tyrosine [extracellular] <=> Glycyl-L-tyrosine [periplasm] | several | - | - | -
Glycyl-L-tyrosine transport via ABC system, periplasmatic | ATP [cytoplasm] + Glycyl-L-tyrosine [periplasm] + H2O [cytoplasm] => ADP [cytoplasm] + Glycyl-L-tyrosine [cytoplasm] + H+ [cytoplasm] + phosphate [cytoplasm] | several | - | - | -
Guanosine diffusion extracellular to periplasm | Guanosine [extracellular] <=> Guanosine [periplasm] | several | - | - | -
guanosine transport in via proton symport, periplasmatic | Guanosine [periplasm] + H+ [periplasm] => Guanosine [cytoplasm] + H+ [cytoplasm] | several | - | - | -
Water diffusion extracellular to periplasm | H2O [extracellular] <=> H2O [periplasm] | several | - | - | -
H2O Transport via Diffusion, periplasmatic | H2O [periplasm] <=> H2O [cytoplasm] | several | - | - | -
Hexadecanoate (n-C16:0) diffusion extracellular to periplasm | Hexadecanoate (n-C16:0) [extracellular] <=> Hexadecanoate (n-C16:0) [periplasm] | several | - | - | -
Hexadecanoate transport via proton symport, periplasmatic | H+ [periplasm] + Hexadecanoate (n-C16:0) [periplasm] => H+ [cytoplasm] + Hexadecanoate (n-C16:0) [cytoplasm] | several | - | - | -
hexanesulfonate diffusion extracellular to periplasm | hexanesulfonate [extracellular] <=> hexanesulfonate [periplasm] | several | - | - | -
hexanesulfonate transport via ABC system, periplasmatic | ATP [cytoplasm] + H2O [cytoplasm] + hexanesulfonate [periplasm] => ADP [cytoplasm] + H+ [cytoplasm] + hexanesulfonate [cytoplasm] + phosphate [cytoplasm] | several | - | - | -

Subsystem: Transport, periplasmatic